# Biosynthesis of cofactors - Chlamydotis macqueenii (Macqueen's bustard)
KEGG pathway cmac01240
Organism: Chlamydotis macqueenii (Macqueen's bustard) (Eukaryotes > Animals > Birds > other Neoaves)
The steps and any description are KEGG's general ones. This genome's genes are matched to them by orthology.
Class: Pathway map

## Ubiquinone biosynthesis, eukaryotes, 4-hydroxybenzoate + polyprenyl-PP => ubiquinone (module M00128, complete in this genome)
1. 4-Hydroxybenzoate + all-trans-Polyprenyl diphosphate => 4-Hydroxy-3-polyprenylbenzoate. all-trans-Polyprenyl diphosphate + 4-Hydroxybenzoate <=> 4-Hydroxy-3-polyprenylbenzoate + Diphosphate (R05000, EC 2.5.1.39). Catalysed by 4-hydroxybenzoate polyprenyltransferase: COQ2 (104480725).
2. 4-Hydroxy-3-polyprenylbenzoate => 3,4-Dihydroxy-5-polyprenylbenzoate. 4-Hydroxy-3-polyprenylbenzoate + 2 Reduced [2Fe-2S] ferredoxin + Oxygen + 2 H+ <=> 3,4-Dihydroxy-5-polyprenylbenzoate + 2 Oxidized [2Fe-2S] ferredoxin + H2O (R08770, EC 1.14.15.45). Catalysed by 4-hydroxy-3-polyprenylbenzoate 5-hydroxylase / 2-methoxy-6-polyprenylphenol 4-hydroxylase: COQ6 (104473841).
3. 3,4-Dihydroxy-5-polyprenylbenzoate => 3-Methoxy-4-hydroxy-5-polyprenylbenzoate. 3,4-Dihydroxy-5-polyprenylbenzoate + S-Adenosyl-L-methionine <=> 3-Methoxy-4-hydroxy-5-polyprenylbenzoate + S-Adenosyl-L-homocysteine (R08771, EC 2.1.1.114). Catalysed by polyprenyldihydroxybenzoate methyltransferase / 3-demethylubiquinol 3-O-methyltransferase: COQ3 (104474682).
4. 3-Methoxy-4-hydroxy-5-polyprenylbenzoate => 2-Polyprenyl-6-methoxyphenol. 3-Methoxy-4-hydroxy-5-polyprenylbenzoate <=> 2-Polyprenyl-6-methoxyphenol + CO2 (R08772, EC 4.1.1.130). Catalysed by 4-hydroxy-3-methoxy-5-polyprenylbenzoate decarboxylase: COQ4 (104473085).
5. 2-Polyprenyl-6-methoxyphenol => 2-Methoxy-6-all-trans-polyprenyl-1,4-benzoquinol. 2-Polyprenyl-6-methoxyphenol + 2 Reduced [2Fe-2S] ferredoxin + Oxygen + 2 H+ <=> 2-Methoxy-6-all-trans-polyprenyl-1,4-benzoquinol + 2 Oxidized [2Fe-2S] ferredoxin + H2O (R13426, EC 1.14.15.46). Catalysed by 4-hydroxy-3-polyprenylbenzoate 5-hydroxylase / 2-methoxy-6-polyprenylphenol 4-hydroxylase: COQ6.
6. 2-Methoxy-6-all-trans-polyprenyl-1,4-benzoquinol => 5-Methoxy-2-methyl-3-(all-trans-polyprenyl)benzene-1,4-diol. S-Adenosyl-L-methionine + 2-Methoxy-6-all-trans-polyprenyl-1,4-benzoquinol <=> S-Adenosyl-L-homocysteine + 5-Methoxy-2-methyl-3-(all-trans-polyprenyl)benzene-1,4-diol (R09737, EC 2.1.1.201). Catalysed by 2-methoxy-6-polyprenyl-1,4-benzoquinol methylase: COQ5 (104474068).
7. 5-Methoxy-2-methyl-3-(all-trans-polyprenyl)benzene-1,4-diol => 2-Polyprenyl-3-methyl-6-methoxy-1,4-benzoquinone. Reaction R13456. No gene is listed for this step.
8. 2-Polyprenyl-3-methyl-6-methoxy-1,4-benzoquinone => 2-Polyprenyl-3-methyl-5-hydroxy-6-methoxy-1,4-benzoquinone. 2-Polyprenyl-3-methyl-6-methoxy-1,4-benzoquinone + NADH + Oxygen <=> 2-Polyprenyl-3-methyl-5-hydroxy-6-methoxy-1,4-benzoquinone + NAD+ + H2O (R13408, EC 1.14.13.253). Catalysed by 3-demethoxyubiquinone 3-hydroxylase (NADH): COQ7 (104483928).
9. 2-Polyprenyl-3-methyl-5-hydroxy-6-methoxy-1,4-benzoquinone => Ubiquinone. 2-Polyprenyl-3-methyl-5-hydroxy-6-methoxy-1,4-benzoquinone + S-Adenosyl-L-methionine <=> Ubiquinone + S-Adenosyl-L-homocysteine (R08781, EC 2.1.1.64). Catalysed by polyprenyldihydroxybenzoate methyltransferase / 3-demethylubiquinol 3-O-methyltransferase: COQ3.

## Adenine ribonucleotide biosynthesis, IMP => ADP,ATP (module M00049, complete in this genome)
1. IMP => N6-(1,2-Dicarboxyethyl)-AMP. GTP + IMP + L-Aspartate <=> GDP + Orthophosphate + N6-(1,2-Dicarboxyethyl)-AMP (R01135, EC 6.3.4.4). Catalysed by adenylosuccinate synthase: ADSS1 (104474279), ADSS2 (104476112).
2. N6-(1,2-Dicarboxyethyl)-AMP => AMP. N6-(1,2-Dicarboxyethyl)-AMP <=> Fumarate + AMP (R01083, EC 4.3.2.2). Catalysed by adenylosuccinate lyase: ADSL (104473687).
3. AMP => ADP. ATP + AMP <=> 2 ADP (R00127, EC 2.7.4.3). Catalysed by adenylate kinase: AK8 (104473944), AK1 (104476744), AK5 (104478445), AK7 (104478715), AK2 (104483142), AK4 (104484828); adenylate kinase: AK6 (104473544). Alternatively: Nucleoside triphosphate + AMP <=> NDP + ADP (R00333, EC 2.7.4.10). Catalysed by nucleoside-triphosphate--adenylate kinase: AK3 (104476762).
4. ADP => ATP. ATP + NDP <=> ADP + Nucleoside triphosphate (R00331, EC 2.7.4.6). Catalysed by nucleoside-diphosphate kinase: 104473395, NME6 (104474230), NME2 (104474998), NME7 (104476346), NME3 (104481185).

## Pyrimidine ribonucleotide biosynthesis, UMP => UDP/UTP,CDP/CTP (module M00052, complete in this genome)
1. UMP <=> UDP. ATP + UMP <=> ADP + UDP (R00158, EC 2.7.4.14). Catalysed by UMP-CMP kinase: CMPK1 (104486398); UMP-CMP kinase 2, mitochondrial: CMPK2 (104475114).
2. UDP <=> UTP. ATP + UDP <=> ADP + UTP (R00156, EC 2.7.4.6). Catalysed by nucleoside-diphosphate kinase: 104473395, NME6, NME2, NME7, NME3.
3. UTP => CTP. ATP + UTP + Ammonia <=> ADP + Orthophosphate + CTP (R00571, EC 6.3.4.2). Catalysed by CTP synthase: CTPS1 (104472923). Alternatively: ATP + UTP + L-Glutamine + H2O <=> ADP + Orthophosphate + CTP + L-Glutamate (R00573, EC 6.3.4.2). Catalysed by CTP synthase: CTPS1.
4. CTP <=> CDP. ATP + CDP <=> ADP + CTP (R00570, EC 2.7.4.6). Catalysed by nucleoside-diphosphate kinase: 104473395, NME6, NME2, NME7, NME3.

## C1-unit interconversion, eukaryotes (module M00141, complete in this genome)
1. Tetrahydrofolate => 5,10-Methylenetetrahydrofolate. 5,10-Methylenetetrahydrofolate + Glycine + H2O <=> Tetrahydrofolate + L-Serine (R00945, EC 2.1.2.1). Catalysed by glycine hydroxymethyltransferase: SHMT1 (104479037).
2. 5,10-Methylenetetrahydrofolate <=> 5,10-Methenyltetrahydrofolate. 5,10-Methylenetetrahydrofolate + NADP+ <=> 5,10-Methenyltetrahydrofolate + NADPH (R01220, EC 1.5.1.5). Catalysed by methylenetetrahydrofolate dehydrogenase (NADP+) / methenyltetrahydrofolate cyclohydrolase / formyltetrahydrofolate synthetase: MTHFD1 (104484634). Alternatively: 5,10-Methylenetetrahydrofolate + NAD+ <=> 5,10-Methenyltetrahydrofolate + NADH (R01218, EC 1.5.1.15). Catalysed by methylenetetrahydrofolate dehydrogenase(NAD+) / 5,10-methenyltetrahydrofolate cyclohydrolase: MTHFD2 (104484776), MTHFD2L (104486158).
3. 5,10-Methenyltetrahydrofolate <=> 10-Formyltetrahydrofolate. 5,10-Methenyltetrahydrofolate + H2O <=> 10-Formyltetrahydrofolate + H+ (R01655, EC 3.5.4.9). Catalysed by methylenetetrahydrofolate dehydrogenase (NADP+) / methenyltetrahydrofolate cyclohydrolase / formyltetrahydrofolate synthetase: MTHFD1; methylenetetrahydrofolate dehydrogenase(NAD+) / 5,10-methenyltetrahydrofolate cyclohydrolase: MTHFD2, MTHFD2L.
4. 10-Formyltetrahydrofolate => Tetrahydrofolate. Tetrahydrofolate + Formate + ATP <=> ADP + Orthophosphate + 10-Formyltetrahydrofolate (R00943, EC 6.3.4.3). Catalysed by methylenetetrahydrofolate dehydrogenase (NADP+) / methenyltetrahydrofolate cyclohydrolase / formyltetrahydrofolate synthetase: MTHFD1.

## Glutathione biosynthesis, glutamate => glutathione (module M00118, complete in this genome)
1. L-Glutamate => gamma-L-Glutamyl-L-cysteine. ATP + L-Glutamate + L-Cysteine <=> ADP + Orthophosphate + gamma-L-Glutamyl-L-cysteine (R00894, EC 6.3.2.2). Catalysed by glutamate---cysteine ligase catalytic subunit: GCLC (104486451); glutamate---cysteine ligase regulatory subunit: GCLM (104478287).
2. gamma-L-Glutamyl-L-cysteine => Glutathione. ATP + gamma-L-Glutamyl-L-cysteine + Glycine <=> ADP + Orthophosphate + Glutathione (R00497, EC 6.3.2.3). Catalysed by glutathione synthase: GSS (104483705).

## Heme biosynthesis, plants and bacteria, glutamate => heme (module M00121, partly present)
1. L-Glutamate => L-Glutamyl-tRNA(Glu). tRNA(Glu) + L-Glutamate + ATP <=> L-Glutamyl-tRNA(Glu) + Diphosphate + AMP (R05578, EC 6.1.1.17). Catalysed by glutamyl-tRNA synthetase: EARS2 (104477292); bifunctional glutamyl/prolyl-tRNA synthetase: EPRS1 (104477430).
2. L-Glutamyl-tRNA(Glu) => (S)-4-Amino-5-oxopentanoate. Reaction R04109. No gene is listed for this step.
3. (S)-4-Amino-5-oxopentanoate => 5-Aminolevulinate. Reaction R02272. No gene is listed for this step.
4. 5-Aminolevulinate => Porphobilinogen. 2 5-Aminolevulinate <=> Porphobilinogen + 2 H2O (R00036, EC 4.2.1.24). Catalysed by porphobilinogen synthase: ALAD (104478186).
5. Porphobilinogen => Hydroxymethylbilane. 4 Porphobilinogen + H2O <=> Hydroxymethylbilane + 4 Ammonia (R00084, EC 2.5.1.61). Catalysed by hydroxymethylbilane synthase: HMBS (104476496).
6. Hydroxymethylbilane => Uroporphyrinogen III. Hydroxymethylbilane <=> Uroporphyrinogen III + H2O (R03165, EC 4.2.1.75). Catalysed by uroporphyrinogen-III synthase: UROS (104480523).
7. Uroporphyrinogen III => Coproporphyrinogen III. Uroporphyrinogen III <=> Coproporphyrinogen III + 4 CO2 (R03197, EC 4.1.1.37). Catalysed by uroporphyrinogen decarboxylase: UROD (104473836).
8. Coproporphyrinogen III => Protoporphyrinogen IX. Coproporphyrinogen III + Oxygen <=> Protoporphyrinogen IX + 2 CO2 + 2 H2O (R03220, EC 1.3.3.3). Catalysed by coproporphyrinogen III oxidase: CPOX (104474453).
9. Protoporphyrinogen IX => Protoporphyrin. Reaction R03222 or R09489 or R12605. No gene is listed for this step.
10. Protoporphyrin => Heme. Protoporphyrin + Fe2+ <=> Heme + 2 H+ (R00310, EC 4.98.1.1). Catalysed by protoporphyrin/coproporphyrin ferrochelatase: FECH (104478410).

## Ascorbate biosynthesis, animals, glucose-1P => ascorbate (module M00129, partly present)
1. D-Glucose 1-phosphate => UDP-glucose. UTP + D-Glucose 1-phosphate <=> Diphosphate + UDP-glucose (R00289, EC 2.7.7.9). Catalysed by UTP--glucose-1-phosphate uridylyltransferase: UGP2 (104474562).
2. UDP-glucose => UDP-glucuronate. UDP-glucose + H2O + 2 NAD+ <=> UDP-glucuronate + 2 NADH + 2 H+ (R00286, EC 1.1.1.22). Catalysed by UDPglucose 6-dehydrogenase: UGDH (104487156).
3. UDP-glucuronate => beta-D-Glucuronoside. UDP-glucuronate + ROH <=> UDP + beta-D-Glucuronoside (R01383, EC 2.4.1.17). Catalysed by glucuronosyltransferase: UGT1A1 (104478524), 104480048, 104480831, 104480832.
4. beta-D-Glucuronoside => D-Glucuronate. Reaction R01478. No gene is listed for this step.
5. D-Glucuronate => L-Gulonate. L-Gulonate + NADP+ <=> D-Glucuronate + NADPH + H+ (R01481, EC 1.1.1.2). Catalysed by alcohol dehydrogenase (NADP+): AKR1A1 (104480474).
6. L-Gulonate => L-Gulono-1,4-lactone. L-Gulono-1,4-lactone + H2O <=> L-Gulonate (R02933, EC 3.1.1.17). Catalysed by gluconolactonase: 104479638, 104479639.
7. L-Gulono-1,4-lactone => Ascorbate. L-Gulono-1,4-lactone + Oxygen <=> L-xylo-Hexulonolactone + Hydrogen peroxide (R03184, EC 1.1.3.8). Catalysed by L-gulonolactone oxidase: 104484865. Then: Ascorbate <=> L-xylo-Hexulonolactone (R00647). Non-enzymatic. Alternatively: L-Gulono-1,4-lactone + Oxygen <=> Ascorbate + Hydrogen peroxide (R10053, EC 1.1.3.8). Catalysed by L-gulonolactone oxidase: 104484865.

## NAD biosynthesis, tryptophan => quinolinate => NAD (module M00912, partly present)
1. L-Tryptophan => L-Formylkynurenine. L-Tryptophan + Oxygen <=> L-Formylkynurenine (R00678, EC 1.13.11.11). Catalysed by tryptophan 2,3-dioxygenase: TDO2 (104484920).
2. L-Formylkynurenine => L-Kynurenine. Reaction R01959. No gene is listed for this step.
3. L-Kynurenine => 3-Hydroxy-L-kynurenine. L-Kynurenine + Oxygen + NADPH + H+ <=> 3-Hydroxy-L-kynurenine + NADP+ + H2O (R01960, EC 1.14.13.9). Catalysed by kynurenine 3-monooxygenase: KMO (104480800).
4. 3-Hydroxy-L-kynurenine => 3-Hydroxyanthranilate. 3-Hydroxy-L-kynurenine + H2O <=> 3-Hydroxyanthranilate + L-Alanine (R02668, EC 3.7.1.3). Catalysed by kynureninase: KYNU (104478791).
5. 3-Hydroxyanthranilate => 2-Amino-3-carboxymuconate semialdehyde. 3-Hydroxyanthranilate + Oxygen <=> 2-Amino-3-carboxymuconate semialdehyde (R02665, EC 1.13.11.6). Catalysed by 3-hydroxyanthranilate 3,4-dioxygenase: HAAO (104486976).
6. 2-Amino-3-carboxymuconate semialdehyde => Quinolinate. Quinolinate + H2O <=> 2-Amino-3-carboxymuconate semialdehyde (R04293). Non-enzymatic.
7. Quinolinate => Nicotinate D-ribonucleotide. Reaction R03348. No gene is listed for this step.
8. Nicotinate D-ribonucleotide => Deamino-NAD+. ATP + Nicotinate D-ribonucleotide <=> Diphosphate + Deamino-NAD+ (R03005, EC 2.7.7.1, 2.7.7.18). Catalysed by nicotinamide mononucleotide adenylyltransferase: NMNAT1 (104473438), NMNAT2 (104479032), NMNAT3 (104479278).
9. Deamino-NAD+ => NAD+. ATP + Deamino-NAD+ + L-Glutamine + H2O <=> AMP + Diphosphate + NAD+ + L-Glutamate (R00257, EC 6.3.5.1). Catalysed by NAD+ synthase (glutamine-hydrolysing): NADSYN1 (104473949).

## Molybdenum cofactor biosynthesis, GTP => molybdenum cofactor (module M00880, partly present)
1. GTP => (8S)-3',8-Cyclo-7,8-dihydroguanosine 5'-triphosphate. GTP + S-Adenosyl-L-methionine + Reduced acceptor <=> (8S)-3',8-Cyclo-7,8-dihydroguanosine 5'-triphosphate + 5'-Deoxyadenosine + L-Methionine + Acceptor (R09394, EC 4.1.99.22). Catalysed by GTP 3',8-cyclase / cyclic pyranopterin monophosphate synthase: MOCS1 (104486298).
2. (8S)-3',8-Cyclo-7,8-dihydroguanosine 5'-triphosphate => Precursor Z. (8S)-3',8-Cyclo-7,8-dihydroguanosine 5'-triphosphate + H2O <=> Precursor Z + Diphosphate (R11372, EC 4.6.1.17). Catalysed by GTP 3',8-cyclase / cyclic pyranopterin monophosphate synthase: MOCS1.
3. Precursor Z => Molybdopterin. Precursor Z + 2 Thiocarboxy-[sulfur-carrier protein] <=> Molybdopterin + 2 Sulfur-carrier protein (R09395, EC 2.8.1.12). Catalysed by molybdopterin synthase catalytic subunit: 104476230.
4. Molybdopterin => Adenylated molybdopterin. Reaction R09726. No gene is listed for this step.
5. Adenylated molybdopterin => Molybdoenzyme molybdenum cofactor. Reaction R09735. No gene is listed for this step.

## Further reactions
* Malonyl-[acp] methyl ester => 3-Ketoglutaryl-[acp] methyl ester. Malonyl-[acp] methyl ester + Malonyl-[acyl-carrier protein] <=> 3-Ketoglutaryl-[acp] methyl ester + CO2 + Acyl-carrier protein (R10115, EC 2.3.1.179). Catalysed by 3-oxoacyl-[acyl-carrier-protein] synthase II: OXSM (104483086).
* Glutaryl-[acp] methyl ester => 3-Ketopimeloyl-[acp] methyl ester. Glutaryl-[acp] methyl ester + Malonyl-[acyl-carrier protein] <=> 3-Ketopimeloyl-[acp] methyl ester + CO2 + Acyl-carrier protein (R10119, EC 2.3.1.179). Catalysed by 3-oxoacyl-[acyl-carrier-protein] synthase II: OXSM.
* Riboflavin => FMN. ATP + Riboflavin <=> ADP + FMN (R00549, EC 2.7.1.26). Catalysed by riboflavin kinase: RFK (104474659), 104476083.
* 5-Methoxy-2-methyl-3-(all-trans-polyprenyl)benzene-1,4-diol => 3-Demethylubiquinol. 5-Methoxy-2-methyl-3-(all-trans-polyprenyl)benzene-1,4-diol + Reduced acceptor + Oxygen <=> 3-Demethylubiquinol + Acceptor + H2O (R12067, EC 1.14.99.60). Catalysed by 3-demethoxyubiquinol 3-hydroxylase: COQ7.
* Cob(II)yrinate a,c diamide => Adenosyl cobyrinate a,c diamide. 2 ATP + 2 Cob(II)yrinate a,c diamide + [Reduced NADPH---hemoprotein reductase] <=> 2 Triphosphate + 2 Adenosyl cobyrinate a,c diamide + [Oxidized NADPH---hemoprotein reductase] (R12184, EC 2.5.1.17). Catalysed by cob(I)alamin adenosyltransferase: MMAB (104473233).
* Coproporphyrin III => Fe-coproporphyrin III. Fe-coproporphyrin III + 2 H+ <=> Coproporphyrin III + Fe2+ (R11329, EC 4.99.1.9). Catalysed by protoporphyrin/coproporphyrin ferrochelatase: FECH.
* D-Mannose 6-phosphate <=> D-Mannose 1-phosphate (R01818, EC 5.4.2.8). Catalysed by phosphomannomutase: PMM1 (104474090), PMM2 (104483438).
* D-Mannose 1-phosphate => GDP-mannose. GTP + D-Mannose 1-phosphate <=> Diphosphate + GDP-mannose (R00885, EC 2.7.7.13). Catalysed by mannose-1-phosphate guanylyltransferase: GMPPA (104484071).
* Glycine => 5-Aminolevulinate. Succinyl-CoA + Glycine <=> 5-Aminolevulinate + CoA + CO2 (R00830, EC 2.3.1.37). Catalysed by 5-aminolevulinate synthase: ALAS1 (104477700).
* Dihydrofolate <=> Tetrahydrofolate. Tetrahydrofolate + NAD+ <=> Dihydrofolate + NADH + H+ (R00936, EC 1.5.1.3). Catalysed by dihydrofolate reductase: DHFR (104483299).
* Dihydrofolate <=> Tetrahydrofolate. Tetrahydrofolate + NADP+ <=> Dihydrofolate + NADPH + H+ (R00939, EC 1.5.1.3). Catalysed by dihydrofolate reductase: DHFR.
* 2-Oxo-3-hydroxy-4-phosphobutanoate <=> O-Phospho-4-hydroxy-L-threonine. O-Phospho-4-hydroxy-L-threonine + 2-Oxoglutarate <=> 2-Oxo-3-hydroxy-4-phosphobutanoate + L-Glutamate (R05085, EC 2.6.1.52). Catalysed by phosphoserine aminotransferase: PSAT1 (104476412).
* (R)-4'-Phosphopantothenoyl-L-cysteine => Pantetheine 4'-phosphate. (R)-4'-Phosphopantothenoyl-L-cysteine <=> Pantetheine 4'-phosphate + CO2 (R03269, EC 4.1.1.36). Catalysed by phosphopantothenoylcysteine decarboxylase: PPCDC (104481739).
* Thiamin monophosphate => Thiamine. Thiamin monophosphate + H2O <=> Thiamine + Orthophosphate (R02135, EC 3.1.3.1). Catalysed by alkaline phosphatase: 104477909.
* Thiamine => Thiamin diphosphate. ATP + Thiamine <=> AMP + Thiamin diphosphate (R00619, EC 2.7.6.2). Catalysed by thiamine pyrophosphokinase: TPK1 (104476236).
* Orotate + 5-Phospho-alpha-D-ribose 1-diphosphate => Orotidine 5'-phosphate. Orotidine 5'-phosphate + Diphosphate <=> Orotate + 5-Phospho-alpha-D-ribose 1-diphosphate (R01870, EC 2.4.2.10). Catalysed by uridine monophosphate synthetase: UMPS (104484308).
* Orotidine 5'-phosphate => UMP. Orotidine 5'-phosphate <=> UMP + CO2 (R00965, EC 4.1.1.23). Catalysed by uridine monophosphate synthetase: UMPS.
* L-Valine <=> 3-Methyl-2-oxobutanoic acid. L-Valine + 2-Oxoglutarate <=> 3-Methyl-2-oxobutanoic acid + L-Glutamate (R01214, EC 2.6.1.42). Catalysed by branched-chain amino acid aminotransferase: BCAT1 (104476669).
* Pantothenate => D-4'-Phosphopantothenate. ATP + Pantothenate <=> ADP + D-4'-Phosphopantothenate (R03018, EC 2.7.1.33). Catalysed by type II pantothenate kinase: PANK1 (104474896), PANK2 (104480547), PANK3 (104486146).
* 3-Aminopropanal => beta-Alanine. 3-Aminopropanal + NAD+ + H2O <=> beta-Alanine + NADH + H+ (R00904, EC 1.2.1.3). Catalysed by aldehyde dehydrogenase (NAD+): ALDH2 (104476067), ALDH3A2 (104487259).
* Octanoyl-[acp] => [Lipoyl-carrier protein E2]-N6-octanoyl-L-lysine. Octanoyl-[acp] + Lipoyl-carrier protein E2 <=> [Lipoyl-carrier protein E2]-N6-octanoyl-L-lysine + Acyl-carrier protein (R12427, EC 2.3.1.181). Catalysed by lipoyltransferase 1: LIPT1 (104479205).
* Dihydrolipoylprotein => Enzyme N6-(dihydrolipoyl)lysine. Dihydrolipoylprotein + Lipoyl-carrier protein E2 <=> Glycine cleavage system H + Enzyme N6-(dihydrolipoyl)lysine (R12432, EC 2.3.1.204). Catalysed by lipoyltransferase 1: LIPT1.
* 7,8-Dihydroneopterin 3'-triphosphate => 7,8-Dihydroneopterin. 7,8-Dihydroneopterin 3'-triphosphate + 3 H2O <=> 7,8-Dihydroneopterin + 3 Orthophosphate (R04620, EC 3.1.3.1). Catalysed by alkaline phosphatase: 104477909.
* Vitamin K1 epoxide => Phylloquinone. Phylloquinone + Oxidized dithiothreitol + H2O <=> Vitamin K1 epoxide + Dithiothreitol (R03511, EC 1.17.4.4). Catalysed by vitamin-K-epoxide reductase (warfarin-sensitive): VKORC1L1 (104475505).
* Heme => Heme O. Heme + H2O + trans,trans-Farnesyl diphosphate <=> Heme O + Diphosphate (R07411, EC 2.5.1.141). Catalysed by heme o synthase: COX10 (104485894).
* Heme O => Heme A. Heme O + H2O + 2 Acceptor <=> Heme A + 2 Reduced acceptor (R07412, EC 1.17.99.9). Catalysed by heme a synthase: COX15 (104473313).
* 7,8-Dihydroneopterin 3'-triphosphate => 6-Pyruvoyltetrahydropterin. 7,8-Dihydroneopterin 3'-triphosphate <=> 6-Pyruvoyltetrahydropterin + Triphosphate (R04286, EC 4.2.3.12). Catalysed by 6-pyruvoyltetrahydropterin/6-carboxytetrahydropterin synthase: PTS (104473376).
* 6-Pyruvoyltetrahydropterin => Tetrahydrobiopterin. Tetrahydrobiopterin + 2 NADP+ <=> 6-Pyruvoyltetrahydropterin + 2 NADPH + 2 H+ (R08208, EC 1.1.1.153). Catalysed by sepiapterin reductase: SPR (104478048).
* 2,3-Epoxymenaquinone => Menaquinone. 2,3-Epoxymenaquinone + Dithiothreitol <=> Menaquinone + Oxidized dithiothreitol + H2O (R09992, EC 1.17.4.4). Catalysed by vitamin-K-epoxide reductase (warfarin-sensitive): VKORC1L1.
* NAD+ => NADP+. ATP + NAD+ <=> ADP + NADP+ (R00104, EC 2.7.1.23). Catalysed by NAD+ kinase: NADK2 (104473714), NADK (104476772).
* Dihydrofolate <=> Folate. Dihydrofolate + NAD+ <=> Folate + NADH + H+ (R02235, EC 1.5.1.3). Catalysed by dihydrofolate reductase: DHFR.
* Folate => Tetrahydrofolate. Tetrahydrofolate + 2 NAD+ <=> Folate + 2 NADH + 2 H+ (R00937, EC 1.5.1.3). Catalysed by dihydrofolate reductase: DHFR.
* Folate => Tetrahydrofolate. Tetrahydrofolate + 2 NADP+ <=> Folate + 2 NADPH + 2 H+ (R00940, EC 1.5.1.3). Catalysed by dihydrofolate reductase: DHFR.
* Dihydrofolate <=> Folate. Dihydrofolate + NADP+ <=> Folate + NADPH + H+ (R02236, EC 1.5.1.3). Catalysed by dihydrofolate reductase: DHFR.
* Enzyme N6-(dihydrolipoyl)lysine <=> Enzyme N6-(lipoyl)lysine. Enzyme N6-(dihydrolipoyl)lysine + NAD+ <=> Enzyme N6-(lipoyl)lysine + NADH + H+ (R07618, EC 1.8.1.4). Catalysed by dihydrolipoyl dehydrogenase: DLD (104486881).
* beta-Carotene => Retinal. beta-Carotene + Oxygen <=> 2 Retinal (R00032, EC 1.13.11.63). Catalysed by beta-carotene 15,15'-dioxygenase: BCO1 (104473010).
* Pyridoxal <=> Pyridoxal phosphate. Pyridoxal phosphate + H2O <=> Pyridoxal + Orthophosphate (R00173, EC 3.1.3.74). Catalysed by pyridoxal phosphate phosphatase PHOSPHO2: PHOSPHO2 (104472988).
* Pyridoxal <=> Pyridoxal phosphate. ATP + Pyridoxal <=> ADP + Pyridoxal phosphate (R00174, EC 2.7.1.35). Catalysed by pyridoxine kinase: PDXK (104476864).
* L-Methionine => S-Adenosyl-L-methionine. Orthophosphate + Diphosphate + S-Adenosyl-L-methionine <=> ATP + L-Methionine + H2O (R00177, EC 2.5.1.6). Catalysed by S-adenosylmethionine synthetase: MAT2B (104474798), MAT1A (104479298), 104483564.
* Cob(I)alamin => Cobamide coenzyme. ATP + Cob(I)alamin <=> Triphosphate + Cobamide coenzyme (R01492, EC 2.5.1.17). Catalysed by cob(I)alamin adenosyltransferase: MMAB.
* Pyridoxine <=> Pyridoxine phosphate. ATP + Pyridoxine <=> ADP + Pyridoxine phosphate (R01909, EC 2.7.1.35). Catalysed by pyridoxine kinase: PDXK.
* Pyridoxine <=> Pyridoxine phosphate. Pyridoxine + Orthophosphate <=> Pyridoxine phosphate + H2O (R01911, EC 3.1.3.74). Catalysed by pyridoxal phosphate phosphatase PHOSPHO2: PHOSPHO2.
* Retinol <=> Retinal. Retinol + NAD+ <=> Retinal + NADH + H+ (R02124, EC 1.1.1.105). Catalysed by all-trans-retinol dehydrogenase (NAD+): SDR16C5 (104473107), 104476462.
* 3-(4-Hydroxyphenyl)pyruvate => Homogentisate. 3-(4-Hydroxyphenyl)pyruvate + Oxygen <=> Homogentisate + CO2 (R02521, EC 1.13.11.27). Catalysed by 4-hydroxyphenylpyruvate dioxygenase: HPD (104484379).
* L-Cysteine => [Enzyme]-S-sulfanylcysteine. [Enzyme]-cysteine + L-Cysteine <=> [Enzyme]-S-sulfanylcysteine + L-Alanine (R07460, EC 2.8.1.7). Catalysed by cysteine desulfurase: NFS1 (104476055).
* Retinol <=> Retinal. Retinol + NADP+ <=> Retinal + NADPH + H+ (R08379, EC 1.1.1.300). Catalysed by short-chain dehydrogenase/reductase 3: DHRS3 (104483002); retinol dehydrogenase 12: 104478777.
* 7,8-Dihydrobiopterin => Tetrahydrobiopterin. Tetrahydrobiopterin + NADP+ <=> 7,8-Dihydrobiopterin + NADPH + H+ (R11765, EC 1.5.1.3). Catalysed by dihydrofolate reductase: DHFR.
* THF-polyglutamate => Tetrahydrofolate. THF-polyglutamate + (n-1) H2O <=> Tetrahydrofolate + (n-1) L-Glutamate (R04242, EC 3.4.19.9). Catalysed by gamma-glutamyl hydrolase: GGH (104486147).

## Modules complete in this genome
* Ubiquinone biosynthesis, eukaryotes, 4-hydroxybenzoate + polyprenyl-PP => ubiquinone (M00128)
* Adenine ribonucleotide biosynthesis, IMP => ADP,ATP (M00049)
* Pyrimidine ribonucleotide biosynthesis, UMP => UDP/UTP,CDP/CTP (M00052)
* C1-unit interconversion, eukaryotes (M00141)
* Glutathione biosynthesis, glutamate => glutathione (M00118)
